Cysteine and methionine metabolism in Paraclostridium bifermentans
Subsystem of 1490.0 (lanl/friendlyNets), a genome-scale metabolic model of Paraclostridium bifermentans. It holds 17 reactions and 17 genes.
The model file names no subsystems; reactions are grouped by the subsystem or pathway that their identifiers have in BiGG, VMH, KEGG or MetaCyc, so a group may be only a fragment of its pathway.

- Acetyl-CoA + L-Serine -> CoA + O-Acetyl-L-serine in the cytosol. acetyl-CoA:L-serine O-acetyltransferase (EC 2.3.1.30), encoded by WP_035116507.1.
- H2S + O-Acetyl-L-serine -> Acetate + L-Cysteine in the cytosol. O3-acetyl-L-serine:hydrogen-sulfide 2-amino-2-carboxyethyltransferase (EC 2.5.1.47, 2.5.1.65), encoded by cysK.
- 2-Oxoglutarate + L-Cysteine <-> Mercaptopyruvate + L-Glutamate in the cytosol. L-Cysteine:2-oxoglutarate aminotransferase (EC 2.6.1.1, 2.6.1.3), encoded by WP_150886389.1 or WP_150887024.1 or WP_150887239.1 or WP_021430350.1.
- L-Cysteine + O-Succinyl-L-homoserine <-> (2R)-2-azaniumyl-4-{[(2R)-2-azaniumyl-2-carboxylatoethyl]sulfanyl}butanoate + Succinate + H+ in the cytosol. O-Succinyl-L-homoserine succinate-lyase (adding cysteine) (EC 2.5.1.48, 4.2.99.9), encoded by WP_150886112.1.
- Homocysteine + O-Acetyl-L-serine -> Acetate + H+ + (2R)-2-azaniumyl-4-{[(2R)-2-azaniumyl-2-carboxylatoethyl]sulfanyl}butanoate in the cytosol. O3-acetyl-L-serine:L-homocysteine S-(2-amino-2-carboxyethyl)transferase (EC 2.5.1.134), no gene assigned.
- O-Succinyl-L-homoserine + H2S -> Succinate + Homocysteine in the cytosol. O4-succinyl-L-homoserine:hydrogen sulfide S-(3-amino-3-carboxypropyl)transferase (EC 2.5.1.-, 2.5.1.48), encoded by WP_150886112.1.
- H2O + S-Adenosyl-homocysteine <-> Homocysteine + Adenosine in the cytosol. S-Adenosyl-L-homocysteine hydrolase (EC 3.3.1.1), encoded by WP_150842234.1.
- H2O + S-Adenosyl-homocysteine <-> S-Ribosylhomocysteine + Adenine in the cytosol. S-Adenosyl-L-homocysteine homocysteinylribohydrolase (EC 3.2.2.9), encoded by WP_150886981.1 or WP_029878147.1.
- 5-Methylthioadenosine + H2O <-> Adenine + 5-Methylthio-D-ribose in the cytosol. Methylthioadenosine methylthioribohydrolase (EC 3.2.2.16, 3.2.2.9), encoded by (WP_150886981.1 or WP_029878147.1) and (WP_150886981.1 or WP_029878147.1).
- H2O + ATP + L-Methionine -> Phosphate + PPi + S-Adenosyl-L-methionine + H+ in the cytosol. ATP:L-methionine S-adenosyltransferase (EC 2.5.1.6), encoded by metK or WP_150886146.1.
- S-Adenosyl-L-methionine + H+ -> CO2 + S-Adenosylmethioninamine in the cytosol. S-adenosyl-L-methionine carboxy-lyase [(5-deoxy-5-adenosyl)(3-aminopropyl)methylsulfonium-forming] (EC 4.1.1.50), encoded by speD.
- S-Adenosylmethioninamine + Putrescine -> H+ + 5-Methylthioadenosine + Spermidine in the cytosol. S-Adenosylmethioninamine:putrescine 3-aminopropyltransferase (EC 2.5.1.16), encoded by WP_142730353.1.
- H2O + L-Methionine <-> MTTL + NH3 + 2-Oxobutyrate in the cytosol. L-methionine methanethiol-lyase (deaminating;2-oxobutanoate-forming) (EC 4.4.1.11), encoded by WP_150886558.1.
- H2S + O-Acetyl-L-homoserine -> Acetate + Homocysteine in the cytosol. O-acetyl-L-homoserine:hydrogen sulfide S-(3-amino-3-carboxypropyl)transferase (EC 2.5.1.49, 4.2.99.10), encoded by WP_150886112.1.
- 3-Sulfinoalanine + H+ <-> Sulfur dioxide + L-Alanine in the cytosol. 3-Sulfino-L-alanine 4-carboxy-lyase (EC 4.1.1.12), encoded by WP_150842259.1.
- O-Acetyl-L-homoserine + H2S2O3 + trdrd -> Acetate + H+ + Sulfite + Homocysteine + trdox in the cytosol. O-acetyl-L-homoserine acetate-lyase (L-homocysteine forming), encoded by WP_150886112.1.
- H2O + L-Methionine + trdox <-> L-Methionine S-oxide + trdrd in the cytosol. L-methionine:oxidized-thioredoxin S-oxidoreductase (EC 1.8.4.13, 1.8.4.14), encoded by WP_150886847.1.